Cardiolipin Biosynthesis CL(11:0/11:0/a-15:0/23:0) (SMP0606518)

Organism: Rattus norvegicus
Category: Metabolite Pathway / Metabolic
Propagated by homology from SMP0182730

Description:
Cardiolipin (CL) is an important component of the inner mitochondrial membrane where it constitutes about 20% of the total lipid composition. It is essential for the optimal function of numerous enzymes that are involved in mitochondrial energy metabolism (Wikipedia). Cardiolipin biosynthesis occurs mainly in the mitochondria, but there also exists an alternative synthesis route for CDP-diacylglycerol that takes place in the endoplasmic reticulum. This second route may supplement this pathway. All membrane-localized enzymes are coloured dark green in the image. First, dihydroxyacetone phosphate (or glycerone phosphate) from glycolysis is used by the cytosolic enzyme glycerol-3-phosphate dehydrogenase [NAD(+)] to synthesize sn-glycerol 3-phosphate. Second, the mitochondrial outer membrane enzyme glycerol-3-phosphate acyltransferase esterifies an acyl-group to the sn-1 position of sn-glycerol 3-phosphate to form 1-acyl-sn-glycerol 3-phosphate (lysophosphatidic acid or LPA). Third, the enzyme 1-acyl-sn-glycerol-3-phosphate acyltransferase converts LPA into phosphatidic acid (PA or 1,2-diacyl-sn-glycerol 3-phosphate) by esterifying an acyl-group to the sn-2 position of the glycerol backbone. PA is then transferred to the inner mitochondrial membrane to continue cardiolipin synthesis. Fourth, magnesium-dependent phosphatidate cytidylyltransferase catalyzes the conversion of PA into CDP-diacylglycerol. Fifth, CDP-diacylglycerol--glycerol-3-phosphate 3-phosphatidyltransferase synthesizes phosphatidylglycerophosphate (PGP). Sixth, phosphatidylglycerophosphatase and protein-tyrosine phosphatase dephosphorylates PGP to form phosphatidylglycerol (PG). Last, cardiolipin synthase catalyzes the synthesis of cardiolipin by transferring a phosphatidyl group from a second CDP-diacylglycerol to PG. It requires a divalent metal cation cofactor.

References:
PMID 15057822, PMID 22673903, PMID 15489334, PMID 15632090